A KEGG organism pathway
Organism: Helicobacter pylori Sat464 (Prokaryotes > Bacteria > Campylobacterota > Helicobacter)
Projected from a reference pathway through KEGG orthologs, so not all of it need apply to this organism.

[Interactions and regulation (reference wiring, genes placed by orthology)]
  beta-Lactam antibiotics inhibits HPSAT_03805 [mrcA], HPSAT_07670 [mrdA] and HPSAT_07625 [ftsI].

[Genes]
  HPSAT_03805: penicillin-binding protein 1A [K05366; EC 2.4.99.28, 3.4.16.4]
  HPSAT_07670: penicillin-binding protein 2 [K05515; EC 3.4.16.4]
  HPSAT_07625: cell division protein [K03587; EC 3.4.16.4]

Name of this pathway: beta-Lactam resistance - Helicobacter pylori Sat464
KEGG pathway hpt01501
Class: Human Diseases > Drug resistance: antimicrobial
